Pyrimidine metabolism in Lysobacter capsici
Subsystem of KBase model GCF_001442785.1, a genome-scale metabolic model of Lysobacter capsici. It holds 37 reactions and 34 genes.
The model file names no subsystems; reactions are grouped by the subsystem or pathway that their identifiers have in BiGG, VMH, KEGG or MetaCyc, so a group may be only a fragment of its pathway.

- ATP + CMP + H+ <-> ADP + CDP in the cytosol. ATP:CMP phosphotransferase (EC 2.7.4.14, 2.7.4.25), encoded by LC55x_RS10375. KEGG R00512.
- CDP + trdrd -> H2O + dCDP + trdox in the cytosol. 2'-Deoxycytidine diphosphate:oxidized-thioredoxin 2'-oxidoreductase (EC 1.17.4.1), encoded by LC55x_RS04800 or LC55x_RS04805. KEGG R02024.
- ATP + dCDP <-> ADP + dCTP in the cytosol. ATP:dCDP phosphotransferase (EC 2.7.4.6), encoded by LC55x_RS10455. KEGG R02326.
- H2O + H+ + dCTP -> NH3 + dUTP in the cytosol. dCTP aminohydrolase (EC 3.5.4.13), encoded by LC55x_RS09245. KEGG R02325.
- ATP + dUDP <-> ADP + dUTP in the cytosol. ATP:dUDP phosphotransferase (EC 2.7.4.6), encoded by LC55x_RS10455. KEGG R02331.
- H2O + dUTP -> PPi + 2 H+ + dUMP in the cytosol. dUTP nucleotidohydrolase (EC 3.6.1.19, 3.6.1.23), encoded by LC55x_RS01900. KEGG R02100.
- ATP + Deoxyuridine <-> ADP + H+ + dUMP in the cytosol. ATP:deoxyuridine 5'-phosphotransferase (EC 2.7.1.21), encoded by LC55x_RS23385. KEGG R02099.
- H2O + dUMP -> Phosphate + Deoxyuridine in the cytosol. 2'-Deoxyuridine 5'-monophosphate phosphohydrolase (EC 3.1.3.5), encoded by LC55x_RS12605 or LC55x_RS16440. KEGG R02102.
- 5-10-Methylenetetrahydrofolate + dUMP -> dTMP + Dihydrofolate in the cytosol. 5,10-Methylenetetrahydrofolate:dUMP C-methyltransferase (EC 2.1.1.45), encoded by LC55x_RS18270. KEGG R02101.
- H2O + dTMP -> Phosphate + Thymidine in the cytosol. Thymidylate 5'-phosphohydrolase (EC 3.1.3.35, 3.1.3.5), encoded by LC55x_RS12605. KEGG R01569.
- Phosphate + Thymidine <-> Thymine + deoxyribose-1-phosphate in the cytosol. thymidine:phosphate deoxy-alpha-D-ribosyltransferase (EC 2.4.2.2, 2.4.2.4), encoded by LC55x_RS24215 and LC55x_RS04470. KEGG R01570.
- ATP + Thymidine <-> ADP + H+ + dTMP in the cytosol. ATP:thymidine 5'-phosphotransferase (EC 2.7.1.21), encoded by LC55x_RS23385. KEGG R01567.
- ATP + H+ + dTMP <-> ADP + dTDP in the cytosol. ATP:dTMP phosphotransferase (EC 2.7.4.12, 2.7.4.13, 2.7.4.9), encoded by LC55x_RS15375. KEGG R02094.
- ATP + dTDP <-> ADP + TTP in the cytosol. ATP:dTDP phosphotransferase (EC 2.7.4.6), encoded by LC55x_RS10455. KEGG R02093.
- ATP + H+ + dCMP <-> ADP + dCDP in the cytosol. ATP:dCMP phosphotransferase (EC 2.7.4.14, 2.7.4.25), encoded by LC55x_RS10375. KEGG R01665.
- NADPH + H+ + trdox <-> NADP + trdrd in the cytosol. NADPH:oxidized-thioredoxin oxidoreductase (EC 1.6.4.5, 1.8.1.9), encoded by LC55x_RS11370 and LC55x_RS20460 and LC55x_RS14050. KEGG R02016.
- UDP + trdrd -> H2O + dUDP + trdox in the cytosol. 2'-Deoxyuridine 5'-diphosphate:oxidized-thioredoxin 2'-oxidoreductase (EC 1.17.4.1), encoded by LC55x_RS04800 or LC55x_RS04805. KEGG R02018.
- ATP + CDP <-> ADP + CTP in the cytosol. ATP:CDP phosphotransferase (EC 2.7.4.6), encoded by LC55x_RS10455. KEGG R00570.
- ATP + NH3 + UTP <-> ADP + Phosphate + CTP + 2 H+ in the cytosol. UTP:ammonia ligase(ADP-forming) (EC 6.3.4.2), encoded by LC55x_RS16500. KEGG R00571.
- H2O + CTP + H+ -> NH3 + UTP in the cytosol. CTP aminohydrolase (EC 3.5.4.13), encoded by LC55x_RS09245. KEGG R00568.
- H2O + ATP + L-Glutamine + UTP -> ADP + Phosphate + L-Glutamate + CTP + 2 H+ in the cytosol. UTP:L-glutamine amido-ligase (ADP-forming) (EC 6.3.4.2), encoded by LC55x_RS16500. KEGG R00573.
- ATP + UDP <-> ADP + UTP in the cytosol. ATP:UDP phosphotransferase (EC 2.7.4.6), encoded by LC55x_RS10455. KEGG R00156.
- H2O + dCMP -> Phosphate + Deoxycytidine in the cytosol. 2'-Deoxycytidine 5'-monophosphate phosphohydrolase (EC 3.1.3.-, 3.1.3.5), encoded by LC55x_RS12605. KEGG R01664.
- H2O + H+ + Cytosine -> NH3 + Uracil in the cytosol. Cytosine aminohydrolase (EC 3.5.4.1), encoded by LC55x_RS20910. KEGG R00974.
- Uracil + ribose-5-phosphate -> H2O + Pseudouridine 5'-phosphate in the cytosol. uracil hydro-lyase (adding D-ribose 5-phosphate;pseudouridine-5'-phosphate-forming) (EC 3.2.-.-, 4.2.1.70), encoded by (LC55x_RS10180 and LC55x_RS13420 and LC55x_RS13605) or (LC55x_RS25670 and LC55x_RS03350 and LC55x_RS10260 and LC55x_RS13215 and LC55x_RS18900). KEGG R01055.
- Uracil + PRPP -> PPi + H+ + UMP in the cytosol. UMP:diphosphate phospho-alpha-D-ribosyltransferase (EC 2.4.2.9), encoded by LC55x_RS07725. KEGG R00966.
- H2O + UMP -> Phosphate + Uridine in the cytosol. Uridine 5'-monophosphate phosphohydrolase (EC 3.1.3.5), encoded by LC55x_RS12605. KEGG R00963.
- ATP + H+ + UMP -> ADP + UDP in the cytosol. ATP:UMP phosphotransferase (EC 2.7.4.14, 2.7.4.22, 2.7.4.4), no gene assigned. KEGG R00158.
- PRPP + Orotate -> PPi + H+ + Orotidylic acid in the cytosol. Orotidine-5'-phosphate:diphosphate phospho-alpha-D-ribosyl-transferase (EC 2.4.2.10), encoded by LC55x_RS01920. KEGG R01870.
- H+ + Orotidylic acid -> CO2 + UMP in the cytosol. orotidine-5'-phosphate carboxy-lyase (UMP-forming) (EC 4.1.1.23), encoded by LC55x_RS19195. KEGG R00965.
- H2O + S-Dihydroorotate <-> H+ + N-Carbamoyl-L-aspartate in the cytosol. (S)-Dihydroorotate amidohydrolase (EC 3.5.2.3), encoded by LC55x_RS14835. KEGG R01993.
- H2O + CMP -> Phosphate + Cytidine in the cytosol. Cytidine-5'-monophosphate phosphohydrolase (EC 3.1.3.5, 3.1.3.91), encoded by LC55x_RS12605. KEGG R00511.
- ITP + Cytidine <-> CMP + H+ + IDP in the cytosol. ITP:cytidine 5'-phosphotransferase (EC 2.7.1.48), encoded by LC55x_RS10375. KEGG R00962.
- H2O + H+ + 5-Methylcytosine -> NH3 + Thymine in the cytosol. 5-Methylcytosine aminohydrolase (EC 3.5.4.1), encoded by LC55x_RS20910. KEGG R01411.
- H2O + UppppU -> UTP + H+ + UMP in the cytosol. P1,P4-bis(5'-uridyl)-tetraphosphate uridylohydrolase (EC 3.6.1.17), encoded by LC55x_RS15475. KEGG R00969.
- H2O + 2 ATP + L-Glutamine + H2CO3 -> 2 ADP + Phosphate + L-Glutamate + 2 H+ + Carbamoylphosphate in the cytosol. hydrogen-carbonate:L-glutamine amido-ligase (ADP-forming, carbamate-phosphorylating) (EC 6.3.5.5), encoded by LC55x_RS11120 and LC55x_RS11135. KEGG R00575.
- L-Aspartate + Carbamoylphosphate -> Phosphate + H+ + N-Carbamoyl-L-aspartate in the cytosol. Carbamoyl-phosphate:L-aspartate carbamoyltransferase (EC 2.1.3.2), encoded by LC55x_RS05800. KEGG R01397.

Genes: LC55x_RS10375, LC55x_RS10455, LC55x_RS12605, LC55x_RS19195, LC55x_RS20910, LC55x_RS01920, LC55x_RS14835, LC55x_RS24215, LC55x_RS04470, LC55x_RS23385, LC55x_RS10180, LC55x_RS13420, LC55x_RS13605, LC55x_RS25670, LC55x_RS03350, LC55x_RS10260, LC55x_RS13215, LC55x_RS18900, LC55x_RS07725, LC55x_RS16500, LC55x_RS05800, LC55x_RS15475, LC55x_RS09245, LC55x_RS11120, LC55x_RS11135, LC55x_RS04800, LC55x_RS04805, LC55x_RS16440, LC55x_RS01900, LC55x_RS15375, LC55x_RS11370, LC55x_RS20460, LC55x_RS14050, LC55x_RS18270